Pathway: D-Amino acid metabolism - Lactobacillus amylovorus GRL1118
KEGG pathway lay00470
Organism: Lactobacillus amylovorus GRL1118 (Prokaryotes > Bacteria > Bacilli > Lactobacillus)
Genes are placed on KEGG's reference pathway by orthology. The organism may not use every step.
Class: Metabolism > Metabolism of other amino acids

Reactions
  L-Alanine <=> D-Alanine (R00401, EC 5.1.1.1). Catalysed by alanine racemase: LAB52_01325.
  D-Alanine => D-Alanyl-D-alanine. ATP + 2 D-Alanine <=> ADP + Orthophosphate + D-Alanyl-D-alanine (R01150, EC 6.3.2.4). Catalysed by D-alanine-D-alanine ligase: ddl (LAB52_00715).
  D-Alanine => O-D-Alanyl-poly(ribitol phosphate). ATP + D-Alanine + Poly(ribitol phosphate) <=> AMP + Diphosphate + O-D-Alanyl-poly(ribitol phosphate) (R02718, EC 6.1.1.13). Catalysed by D-alanine--poly(phosphoribitol) ligase subunit 1: LAB52_09460; D-alanine--poly(phosphoribitol) ligase subunit 2: LAB52_09450.
  L-Aspartate <=> D-Aspartate (R00491, EC 5.1.1.13). Catalysed by aspartate racemase: LAB52_08955.
  D-Glutamine => D-Glutamate. D-Glutamine + H2O <=> D-Glutamate + Ammonia (R01579, EC 3.5.1.2). Catalysed by phosphoribosylformylglycinamidine synthase subunit PurQ / glutaminase: LAB52_07845.
  D-Glutamate => UDP-N-acetylmuramoyl-L-alanyl-D-glutamate. ATP + UDP-N-acetylmuramoyl-L-alanine + D-Glutamate <=> ADP + Orthophosphate + UDP-N-acetylmuramoyl-L-alanyl-D-glutamate (R02783, EC 6.3.2.9). Catalysed by UDP-N-acetylmuramoylalanine--D-glutamate ligase: murD (LAB52_04025).
  L-Glutamate <=> D-Glutamate (R00260, EC 5.1.1.3). Catalysed by glutamate racemase: LAB52_02085.
  LL-2,6-Diaminoheptanedioate <=> meso-2,6-Diaminoheptanedioate (R02735, EC 5.1.1.7). Catalysed by diaminopimelate epimerase: dapF (LAB52_04245).
  meso-2,6-Diaminoheptanedioate => L-Lysine. meso-2,6-Diaminoheptanedioate <=> L-Lysine + CO2 (R00451, EC 4.1.1.20). Catalysed by diaminopimelate decarboxylase: LAB52_04255.
